GCF_009876375.1 (pascalaldo/bigg_models_data): genome-scale metabolic model of an organism or community that the file does not name
File GCF_009876375.1.xml in the GitHub repository pascalaldo/bigg_models_data.

The model has 1377 reactions, 861 metabolites and 914 genes. Metabolites by compartment: cytosol 594, extracellular space 178, periplasm 89.
The model file names no subsystems; reactions are grouped by the subsystem or pathway that their identifiers have in BiGG, VMH, KEGG or MetaCyc, so a group may be only a fragment of its pathway.

Subsystems (reactions, genes):
- Reactions with no subsystem: 188, 8
- Transport: 122, 176
- Nucleotide Salvage Pathway: 89, 81
- Cofactor and Prosthetic Group Biosynthesis: 85, 77
- Alternate Carbon Metabolism: 79, 114
- Transport, Inner Membrane: 60, 63
- Nucleotide Metabolism: 43, 14
- Transport, extracellular: 32, 51
- Amino Acid Metabolism: 29, 6
- Inorganic Ion Transport and Metabolism: 26, 19
- Glycolysis / Gluconeogenesis: 25, 39
- Transport, Outer Membrane Porin: 25, 2
- Arginine and proline metabolism: 23, 23
- Purine and Pyrimidine Biosynthesis: 22, 31
- Methionine Metabolism: 21, 28
- Pyrimidine metabolism: 19, 7
- Tyrosine, Tryptophan, and Phenylalanine Metabolism: 18, 24
- Valine, leucine, and isoleucine metabolism: 17, 15
- Cell Envelope Biosynthesis: 17, 21
- Murein Recycling: 16, 11
- Pentose phosphate pathway: 15, 40
- Pyruvate metabolism: 13, 26
- Transport, Outer Membrane: 13, 0
- ATP-driven transport: 13, 22
- Threonine and Lysine Metabolism: 13, 19
- Murein Biosynthesis: 12, 6
- Glycine and Serine Metabolism: 11, 17
- Butanoate metabolism: 11, 8
- Histidine metabolism: 11, 13
- Glycerophospholipid metabolism: 11, 8
- Carbohydrate Metabolism: 10, 9
- Secondary transporters: 10, 7
- Starch and sucrose metabolism: 9, 11
- Fructose and mannose metabolism: 8, 12
- Purine metabolism: 8, 4
- Transport, ABC system: 8, 3
- Alanine and Aspartate Metabolism: 8, 14
- Carbohydrates and related molecules: 8, 6
- Cofactor and Prosthetic Group Metabolism: 8, 14
- Citric Acid Cycle: 7, 6
- Nucleotides and nucleic acids: 7, 3
- Oxidative Phosphorylation: 7, 17
- Amino acids and related molecules: 7, 7
- PEP-dependent transporter: 6, 26
- Folate Metabolism: 6, 5
- Glutamate metabolism: 6, 12
- Metabolite Repair: 6, 1
- Central Metabolism: 5, 4
- Membrane Lipid Metabolism: 5, 11
- Exchange and demand reactions: 5, 0
- Cysteine Metabolism: 5, 13
- Alternate Carbon and Nitrogen source, Dipeptide Metabolism: 5, 1
- Galactose metabolism: 5, 5
- Lipids: 4, 4
- Fatty Acid Degradation: 4, 1
- PHAs Metabolism: 4, 0
- Lysine biosynthesis: 4, 3
- Phenylalanine, tyrosine and tryptophan biosynthesis: 4, 4
- Alanine, aspartate and glutamate metabolism: 3, 1
- Riboflavin metabolism: 3, 5
- Nucleotides: 3, 2
- Glycerolipid metabolism: 3, 3
- Glycine, serine and threonine metabolism: 3, 2
- Nicotinate and nicotinamide metabolism: 3, 2
- Cell Envelope Biosynthesis, Cellulose Metabolism: 3, 0
- Transport of unknown mechanism: 3, 0
- Oxidoreduction of electron transfer metabolites: 3, 4
- NAD Metabolism: 3, 5
- Valine, leucine and isoleucine degradation: 3, 3
- Lipid Metabolism: 3, 3
- Anaplerotic Reactions: 3, 3
- Cell Wall/Membrane/Envelope Metabolism: 3, 3
- Phosphonate and phosphate metabolism: 3, 4
- Fatty Acid Metabolism: 2, 1
- Energy Production and Conversion: 2, 2
- aminophosphonate metabolism: 2, 1
- Purine metabolism (De novo): 2, 2
- Stickland Reaction: 2, 2
- Vitamin B12 and protoheme metabolism: 2, 1
- beta-Alanine metabolism: 2, 1
- Aromatic Compound degradation: 2, 0
- ROS Detoxification: 2, 2
- Redox Metabolism: 2, 1
- Folate biosynthesis: 2, 0
- Alternate Carbon source: 2, 4
- Glyoxylate Metabolism: 2, 3
- Nitrite metabolism: 2, 1
- Glyoxylate and dicarboxylate metabolism: 2, 2
- Amino acid metabolism: Valine, Leucine and Isoleucine biosynthesis: 2, 1
- Mannitol Metabolism: 2, 1
- Biomass and maintenance functions: 2, 1
- Alternate Carbon: 1, 1
- Pantothenate and CoA biosynthesis: 1, 0
- Ubiquinone and other terpenoid-quinone biosynthesis: 1, 0
- Aromatic Acid Breakdown: 1, 1
- Alternate Carbon, Butanediol Metabolism: 1, 2
- Coenzymes and prosthetic groups: 1, 1
- IMP Biosynthesis: 1, 1
- Cofactor and Prosthetic Group Biosynthesis, Pantothenate and CoA Biosynthesis: 1, 1
- ARG transport: 1, 0
- Alternate Carbon and Nitrogen source, Amines and Polyamines Metabolism: 1, 1
- Energy Metabolism: 1, 1
- Transport, solvent extrusion: 1, 1
- Phosphate and sulfur: 1, 0
- Iron uptake and metabolism: 1, 0
- Membrane bioenergetics: 1, 1
- Cholesterol metabolism: 1, 1
- Putative Transporters: 1, 1
- Glutathione metabolism: 1, 1
- Hydrogen production: 1, 0
- Citrate cycle (TCA cycle): 1, 1
- Polyprenyl Metabolism: 1, 0
- Terpenoid backbone biosynthesis: 1, 1
- Methylglyoxal Metabolism: 1, 0
- Inositol phosphate metabolism: 1, 0
- Sulfur metabolism: 1, 0
- Cofactor biosynthesis: Folate biosynthesis: 1, 1
- Other: 1, 0
- Nitrogen metabolism: 1, 1
- TCA cycle: 1, 1
- Vitamins and Cofactor Biosynthesis: 1, 1
- CoA Biosynthesis: 1, 1
- Translation: 1, 1
- Raffinose Metabolism: 1, 1
- Thiamine metabolism: 1, 1
- Tryptophan metabolism: 1, 1
- Aminosugar metabolism: 1, 0
- Amino sugar and nucleotide sugar metabolism: 1, 1
- Channel-type facilitator: 1, 3

Biomass reaction Biomass reaction: 0.000223 10-Formyltetrahydrofolate + 0.513689 L-Alanine + 0.000223 S-Adenosyl-L-methionine + 0.295792 L-Arginine + 0.241055 L-Asparagine + 0.241055 L-Aspartate + 54.1248 ATP + 0.005205 Calcium + 0.005205 Chloride + 0.000576 Coenzyme A + 0.0001 Co2+ + 0.133508 CTP + 0.000709 Copper + 0.09158 L-Cysteine + 0.026166 DATP + 0.027017 DCTP + 0.027017 DGTP + 0.026166 DTTP + 0.000223 Flavin adenine dinucleotide oxidized + 0.006715 Fe2+ + 0.007808 Iron (Fe3+) + 0.26316 L-Glutamine + 0.26316 L-Glutamate + 0.612638 Glycine + 0.215096 GTP + 48.6015 H2O + 0.094738 L-Histidine + 0.290529 L-Isoleucine + 0.195193 Potassium + 0.450531 L-Leucine + 0.343161 L-Lysine + 0.153686 L-Methionine + 0.008675 Magnesium + 0.000223 5,10-Methylenetetrahydrofolate + 0.000691 Manganese + 0.0001 Menaquinol 8 + 0.001831 Nicotinamide adenine dinucleotide + 0.000447 Nicotinamide adenine dinucleotide phosphate + 0.185265 L-Phenylalanine + 0.221055 L-Proline + 0.000223 Pyridoxal 5'-phosphate + 0.000223 Riboflavin C17H20N4O6 + 0.215792 L-Serine + 0.004338 Sulfate + 0.000223 5,6,7,8-Tetrahydrofolate + 0.000223 Thiamine diphosphate + 0.253687 L-Threonine + 0.056843 L-Tryptophan + 0.137896 L-Tyrosine + 0.1 Undecaprenyl-diphospho-N-acetylmuramoyl-(N-acetylglucosamine)-L-ala-D-glu-meso-2,6-diaminopimeloyl-D-ala-D-ala + 0.144104 UTP + 0.423162 L-Valine + 0.000341 Zinc => 53.95 ADP + 53.95 H+ + 53.9457 Phosphate + 0.773903 Diphosphate